One subsystem of AGORA2 Cutibacterium acnes J165, a genome-scale metabolic model of Cutibacterium acnes J165, version 2.01: 5 reactions and 6 genes.

1. beta-D-mannoside mannohydrolase
   beta-D-Mannoside + H2O ⇌ D-Mannose + ROH  (cytosol)
   Genes: HMPREF9207_RS07650 or WP_002515559.1

2. D-Glucoside glucohydrolase, EC 3.2.1.20, 3.2.1.22
   D-Glucoside + H2O ⇌ D-glucose + ROH  (cytosol)
   Genes: WP_002515559.1 or HMPREF9207_RS07650

3. beta-L-galactose-1-phosphate phosphohydrolase
   D-galactopyranose 1-phosphate + H2O ⇌ L-Galactose + phosphate  (cytosol)
   Genes: WP_032497236.1

4. D-Fuconate hydro-lyase
   D-Fuconate ⇌ 2-Dehydro-3-deoxy-D-fuconate + H2O  (cytosol)
   Genes: WP_002518528.1

5. D-Galactosyl-N-acetyl-D-galactosaminyl-(N-acetylneuraminyl)-D- galactosyl-D-glucosylceramide galactohydrolase
   ganglioside GM1 + H2O ⇌ N-Acetyl-D-galactosaminyl-1,4-beta-N-acetylneuraminyl-2,3-alpha-D- galactosyl-1,4-beta-D-glucosylceramide + D-Galactose  (cytosol)
   Genes: WP_002516535.1 or HMPREF9207_RS03390

Genes: HMPREF9207_RS07650, WP_002515559.1, WP_032497236.1, WP_002518528.1, WP_002516535.1, HMPREF9207_RS03390

Subsystem: N-glycan degradation